One subsystem of 699037.5 (emmamglass/PATHGENN), a genome-scale metabolic model of Clostridioides difficile M68: 17 reactions and 23 genes.
The model file names no subsystems; reactions are grouped by the subsystem or pathway that their identifiers have in BiGG, VMH, KEGG or MetaCyc, so a group may be only a fragment of its pathway.
Identifiers like mdv:C5Q96_00430 are KEGG genes, often of other species, which seem to stand in for this genome's matching genes.

- Oxaloacetate + Pretyrosine <=> L-Aspartate + Prephenate in the cytosol. L-arogenate:2-oxoglutarate aminotransferase (EC 2.6.1.57, 2.6.1.78), encoded by mdv:C5Q96_00430 or cdf:CD630_23820.
- H+ + Prephenate => H2O + CO2 + Phenylpyruvate in the cytosol. Prephenate Dehydratase (EC 4.2.1.51, 4.2.1.91), encoded by alq:C7Y71_000395 or cdc:CD196_1756 or fva:FV113G1_16900 or bbay:A4V04_08065.
- NAD + Prephenate => NADH + CO2 + p-hydroxyphenylpyruvate in the cytosol. Prephenate Dehydrogenase (EC 1.3.1.12), encoded by cdf:CD630_18390.
- H+ + Pretyrosine => H2O + CO2 + L-Phenylalanine in the cytosol. L-Arogenate hydro-lyase (decarboxylating) (EC 4.2.1.51, 4.2.1.91), encoded by alq:C7Y71_000395 or cdc:CD196_1756 or fva:FV113G1_16900 or bbay:A4V04_08065.
- Shikimate + NADP <=> 3-Dehydroshikimate + NADPH + H+ in the cytosol. Shikimate 5-Dehydrogenase (EC 1.1.1.25, 1.1.1.282), encoded by cdf:CD630_27080 or cdf:CD630_18370 or roc:HF520_09420 or fpla:A4U99_01790 or ptp:RCA23_c30470.
- 5-Dehydroquinate <=> H2O + 3-Dehydroshikimate in the cytosol. 3-DEHYDROQUINATE-DEHYDRATASE-RXN (EC 4.2.1.10), encoded by cdf:CD630_22170.
- H2O + Phosphoenolpyruvate + D-Erythrose4-phosphate => Phosphate + DAHP in the cytosol. Dahpsyn-Rxn.N (EC 2.5.1.54, 4.1.2.15), encoded by cdf:CD630_14530 or cdc:CD196_1752.
- DAHP => 5-Dehydroquinate + Phosphate in the cytosol. 3-Dehydroquinate-Synthase-Rxn.D (EC 4.2.3.4), encoded by cdf:CD630_18330.
- Indoleglycerol phosphate <=> indol + Glyceraldehyde3-phosphate in the cytosol. (1S,2R)-1-C-(Indol-3-Yl)Glycerol 3-Phosphate D-Glyceraldehyde-3-Phosphate-Lyase (EC 4.1.2.8, 4.2.1.20), encoded by cst:CLOST_1979.
- L-Serine + indol => L-Tryptophan + H2O in the cytosol. L-Serine hydro-lyase (adding indoleglycerol-phosphate) (EC 4.2.1.122, 4.2.1.20), encoded by cst:CLOST_1979.
- ATP + Shikimate <=> 3-phosphoshikimate + ADP + H+ in the cytosol. ATP:shikimate 3-phosphotransferase (EC 2.7.1.71), encoded by cdf:CD630_18380.
- Phosphoenolpyruvate + 3-phosphoshikimate => Phosphate + 5-O--1-Carboxyvinyl-3-phosphoshikimate in the cytosol. 3-Phosphoshikimate 1-Carboxyvinyltransferase (EC 2.5.1.19), encoded by cdc:CD196_1754.
- 5-O--1-Carboxyvinyl-3-phosphoshikimate => Phosphate + Chorismate in the cytosol. Chorismate Synthase (EC 4.2.3.5), encoded by cdf:CD630_18350.
- Chorismate => Prephenate in the cytosol. Chorismate Mutase (EC 5.4.99.5), encoded by cdc:CD196_1756 or jar:G7057_06415.
- L-Glutamine + Chorismate => Pyruvate + L-Glutamate + H+ + Anthranilate in the cytosol. ANS (EC 4.1.3.27), encoded by sen:SACE_5354.
- Anthranilate + PRPP => N-5-phosphoribosyl-anthranilate + PPi + H+ in the cytosol. ANPRT (EC 2.4.2.18), encoded by daa:AKL17_1428.
- NH3 + Chorismate => H2O + Pyruvate + H+ + Anthranilate in the cytosol. Chorismate Pyruvate-Lyase (Amino-Accepting; Anthranilate-Forming) (EC 4.1.3.27), encoded by sen:SACE_5354.

Genes: mdv:C5Q96_00430, cdf:CD630_23820, cdf:CD630_18330, alq:C7Y71_000395, cdc:CD196_1756, fva:FV113G1_16900, bbay:A4V04_08065, cdf:CD630_27080, cdf:CD630_18370, roc:HF520_09420, fpla:A4U99_01790, ptp:RCA23_c30470, jar:G7057_06415, cdf:CD630_14530, cdc:CD196_1752, cst:CLOST_1979, daa:AKL17_1428, cdf:CD630_18350, cdf:CD630_18380, cdc:CD196_1754, cdf:CD630_18390, sen:SACE_5354, cdf:CD630_22170

Subsystem: Phenylalanine, tyrosine and tryptophan biosynthesis